One subsystem of Path2Models BMID000000140362, a genome-scale metabolic model of Rhodococcus sp. (strain RHA1): 17 reactions and 29 genes.
The model assigns no subsystems; reactions are grouped by the KEGG pathway of their KEGG reaction, so a group may be only a fragment of its pathway. Arrows are two-way because the pipeline did not curate directions.

- H(+) + UDP-N-acetylmuramoyl-L-alanyl-D-glutamyl-6-carboxy-L-lysyl-D-alanyl-D-alanine + ADP + phosphate ⇌ UDP-N-acetylmuramoyl-L-alanyl-D-gamma-glutamyl-meso-2,6-diaminoheptanedioate(4-) + ATP + D-alanyl-D-alanine in the intracellular. UDP-N-acetylmuramoyl-L-alanyl-D-glutamyl-meso-2,6-diaminoheptanedioate:D-alanyl-D-alanine ligase(ADP-forming) (EC 6.3.2.10, 6.3.2.15), encoded by RHA1_ro01092 or MetaCyc_GJJ1_1091_MONOMER. KEGG R04617.
- H(+) + D-alanyl-D-alanine + ADP + phosphate ⇌ 2 D-alanine zwitterion + ATP in the intracellular. D-alanine:D-alanine ligase (ADP-forming) (EC 6.3.2.4), encoded by RHA1_ro06507 or MetaCyc_GJJ1_6504_MONOMER. KEGG R01150.
- H(+) + ADP + UDP-N-acetyl-alpha-D-muramoyl-L-alanyl-gamma-D-glutamyl-L-lysyl-D-alanyl-D-alanine + phosphate ⇌ ATP + D-alanyl-D-alanine + UDP-N-acetylmuramoyl-L-alanyl-D-gamma-glutamyl-L-lysine(3-) in the intracellular. UDP-N-acetylmuramoyl-L-alanyl-D-glutamyl-L-lysine:alanyl-D-alanine ligase (ADP-forming) (EC 6.3.2.10), encoded by RHA1_ro01092. KEGG R04573.
- H(+) + ADP + UDP-N-acetylmuramoyl-L-alanyl-D-gamma-glutamyl-L-lysine(3-) + phosphate ⇌ ATP + L-lysinium(1+) + UDP-N-acetylmuramoyl-L-alanyl-D-glutamate(4-) in the intracellular. UDP-N-acetylmuramoyl-L-alanyl-D-glutamate:L-lysine gamma-ligase (ADP-forming) (EC 6.3.2.7), encoded by MetaCyc_GJJ1_1092_MONOMER. KEGG R02786.
- H(+) + UDP-N-acetylmuramoyl-L-alanyl-D-gamma-glutamyl-meso-2,6-diaminoheptanedioate(4-) + ADP + phosphate ⇌ ATP + meso-2,6-diaminopimelic acid dizwitterion + UDP-N-acetylmuramoyl-L-alanyl-D-glutamate(4-) in the intracellular. UDP-N-acetylmuramoyl-L-alanyl-D-glutamate:(L)-meso-2,6-diaminoheptanedioate gamma-ligase (ADP-forming) (EC 6.3.2.13), encoded by RHA1_ro01093 or RHA1_ro01268 or MetaCyc_GJJ1_1092_MONOMER or MetaCyc_GJJ1_1267_MONOMER. KEGG R02788.
- H(+) + ADP + phosphate + UDP-N-acetylmuramoyl-L-alanyl-D-glutamate(4-) ⇌ UDP-N-acetylmuramoyl-L-alaninate(3-) + ATP + D-glutamate in the intracellular. UDP-N-acetylmuramoyl-L-alanine:D-glutamate ligase(ADP-forming) (EC 6.3.2.9), encoded by RHA1_ro01090 or MetaCyc_GJJ1_1089_MONOMER or MetaCyc_GJJ1_4215_MONOMER. KEGG R02783.
- H(+) + UDP-N-acetylmuramoyl-L-alaninate(3-) + ADP + phosphate ⇌ ATP + L-alanine zwitterion + UDP-N-acetyl-alpha-D-muramate in the intracellular. UDP-N-acetylmuramate:L-alanine ligase (ADP-forming) (EC 6.3.2.8), encoded by RHA1_ro01087 or MetaCyc_GJJ1_1086_MONOMER. KEGG R03193.
- H(+) + NADH(2-) + UDP-N-acetyl-3-O-(1-carboxylatovinyl)-alpha-D-glucosamine ⇌ UDP-N-acetyl-alpha-D-muramate + NAD(+) in the intracellular. UDP-N-acetylmuramate:NADP+ oxidoreductase (EC 1.1.1.158), encoded by RHA1_ro02086. KEGG R03191.
- H(+) + UDP-N-acetyl-3-O-(1-carboxylatovinyl)-alpha-D-glucosamine + NADPH ⇌ NADP(+) + UDP-N-acetyl-alpha-D-muramate in the intracellular. UDP-N-acetylmuramate:NADP+ oxidoreductase (EC 1.1.1.158), encoded by RHA1_ro02086 or MetaCyc_GJJ1_2084_MONOMER. KEGG R03192.
- H2O + Undecaprenyl diphosphate ⇌ H(+) + ditrans,octacis-undecaprenyl phosphate + phosphate in the intracellular. undecaprenyl-diphosphate phosphohydrolase (EC 3.6.1.27), encoded by RHA1_ro00881 or MetaCyc_GJJ1_880_MONOMER. KEGG R05627.
- undecaprenyldiphosphonato-N-acetylmuramoyl-L-alanyl-D-gamma-glutamyl-L-lysyl-D-alanyl-D-alanine + UMP(2-) ⇌ UDP-N-acetyl-alpha-D-muramoyl-L-alanyl-gamma-D-glutamyl-L-lysyl-D-alanyl-D-alanine + ditrans,octacis-undecaprenyl phosphate in the intracellular. UDPMurAc(oyl-L-Ala-D-gamma-Glu-L-Lys-D-Ala-D-Ala):undecaprenyl-phosphate phospho-N-acetylmuramoyl-pentapeptide-transferase (EC 2.7.8.13), encoded by RHA1_ro01091. KEGG R05629.
- UDP-N-acetylmuramoyl-L-alanyl-D-glutamyl-6-carboxy-L-lysyl-D-alanyl-D-alanine + ditrans,octacis-undecaprenyl phosphate ⇌ N-acetylmuramoyl-L-alanyl-D-glutamyl-meso-2,6-diaminopimelyl-D-alanyl-D-alanine-diphosphoundecaprenol + UMP(2-) in the intracellular. UDP-N-acetylmuramoyl-L-alanyl-gamma-D-glutamyl-meso-2,6-diaminopimeloyl-D-alanyl-D-alanine:undecaprenyl-phosphate phospho-N-acetylmuramoyl-pentapeptide-transferase (EC 2.7.8.13), encoded by RHA1_ro01091 or MetaCyc_GJJ1_1090_MONOMER or MetaCyc_GJJ1_1479_MONOMER. KEGG R05630.
- H(+) + N-acetylmuramoyl-L-alanyl-D-glutamyl-meso-2,6-diaminopimelyl-D-alanyl-D-alanine-diphosphoundecaprenyl-N-acetylglucosamine + UDP ⇌ N-acetylmuramoyl-L-alanyl-D-glutamyl-meso-2,6-diaminopimelyl-D-alanyl-D-alanine-diphosphoundecaprenol + UDP-N-acetyl-alpha-D-glucosamine(2-) in the intracellular. UDP-N-acetyl-D-glucosamine:undecaprenyl-diphospho-N-acetylmuramoyl-L-alanyl-gamma-D-glutamyl-meso-2,6-diaminopimeloyl-D-alanyl-D-alanine 4-beta-N-acetylglucosaminlytransferase (EC 2.4.1.227), encoded by RHA1_ro01088 or MetaCyc_GJJ1_1087_MONOMER. KEGG R05032, R06174.
- UDP-N-acetyl-alpha-D-glucosamine(2-) + phosphoenolpyruvate ⇌ UDP-N-acetyl-3-O-(1-carboxylatovinyl)-alpha-D-glucosamine + phosphate in the intracellular. Phosphoenolpyruvate:UDP-N-acetyl-D-glucosamine 1-carboxyvinyl-transferase (EC 2.5.1.7), encoded by RHA1_ro01468 or MetaCyc_GJJ1_1467_MONOMER. KEGG R00660.
- H(+) + undecaprenyldiphosphonato-N-acetyl-(N-acetylglucosaminyl)muramoyl-L-alanyl-gamma-D-glutamyl-L-lysyl-D-alanyl-D-alanine + UDP ⇌ undecaprenyldiphosphonato-N-acetylmuramoyl-L-alanyl-D-gamma-glutamyl-L-lysyl-D-alanyl-D-alanine + UDP-N-acetyl-alpha-D-glucosamine(2-) in the intracellular. UDP-N-acetyl-D-glucosamine:N-acetyl-alpha-D-muramyl(oyl-L-Ala-gamma-D-Glu-L-Lys-D-Ala-D-Ala)-diphosphoundecaprenol 4-beta-N-acetylglucosaminlytransferase (EC 2.4.1.227), encoded by RHA1_ro01088 or MetaCyc_GJJ1_1087_MONOMER. KEGG R05662, R06173.
- H(+) + ADP + ditrans,octacis-undecaprenyl phosphate ⇌ ATP + di-trans,poly-cis-undecaprenol in the intracellular. ATP:undecaprenol phosphotransferase (EC 2.7.1.66), encoded by RHA1_ro03154 or MetaCyc_GJJ1_3151_MONOMER. KEGG R05626.
- [GlcNAc-(1->4)-Mur2Ac(oyl-L-Ala-g-D-Glu-A2pm-D-Ala-D-Ala)]n-diphosphoundecaprenol + Undecaprenyl diphosphate ⇌ [GlcNAc-(1->4)-Mur2Ac(oyl-L-Ala-g-D-Glu-A2pm-D-Ala-D-Ala)]n-diphosphoundecaprenol + N-acetylmuramoyl-L-alanyl-D-glutamyl-meso-2,6-diaminopimelyl-D-alanyl-D-alanine-diphosphoundecaprenyl-N-acetylglucosamine in the intracellular. [poly-N-acetyl-D-glucosaminyl-(1->4)-(N-acetyl-D-muramoylpentapeptide)]-diphosphoundecaprenol:[N-acetyl-D-glucosaminyl-(1->4)-N-acetyl-D-muramoylpentapeptide]-diphosphoundecaprenol polysaccharidetransferase (EC 2.4.1.129), encoded by RHA1_ro03441 or RHA1_ro03449 or RHA1_ro03698. KEGG R04519, R06177.

Subsystem: Peptidoglycan biosynthesis